One subsystem of model_modified (SysBioChalmers/EnzymeConstrained_humanModels), a genome-scale metabolic model of Homo sapiens: 86 reactions and 59 genes.

1. HMR_3809, EC 2.1.3.3
   citrulline + Pi <=> carbamoyl-phosphate + ornithine  (mitochondria)
   Genes: OTC

2. HMR_3807, EC 2.6.1.13
   AKG + ornithine <=> glutamate + L-glutamate 5-semialdehyde  (mitochondria)
   Genes: OAT

3. HMR_3806, EC 1.5.1.12
   glutamate + H+ + NADH <=> H2O + L-glutamate 5-semialdehyde + NAD+  (mitochondria)
   Genes: ALDH4A1

4. HMR_3820, EC 1.5.1.12
   1-pyrroline-5-carboxylate + H2O <=> L-glutamate 5-semialdehyde  (mitochondria)
   Genes: ALDH4A1

5. HMR_3895, EC 2.7.2.11
   ATP + glutamate => ADP + glutamyl-5-phosphate  (mitochondria)
   Genes: ALDH18A1

6. HMR_3897, EC 1.2.1.41
   glutamyl-5-phosphate + H+ + NADPH => L-glutamate 5-semialdehyde + NADP+ + Pi  (mitochondria)
   Genes: ALDH18A1

7. HMR_8416
   acetyl-CoA + glutamate => CoA + N-acetyl-L-glutamate  (mitochondria)
   Genes: NAGS

8. HMR_3816, EC 3.5.3.1
   arginine + H2O => ornithine + urea  (cytosol)
   Genes: ARG2 or ARG1

9. HMR_4212, EC 4.1.1.17
   ornithine => CO2 + putrescine  (cytosol)
   Genes: ODC1

10. HMR_4075, EC 2.5.1.16
   putrescine + S-adenosylmethioninamine => 5-methylthioadenosine + H+ + spermidine  (cytosol)
   Genes: SRM

11. HMR_5384, EC 2.4.2.28
   5-methylthioadenosine + Pi => adenine + methylthioribose-1p  (cytosol)
   Genes: MTAP

12. HMR_4077, EC 2.5.1.16, 2.5.1.22
   S-adenosylmethioninamine + spermidine => 5-methylthioadenosine + H+ + spermine  (cytosol)
   Genes: SMS or SRM

13. HMR_6929, EC 2.3.1.57
   CoA + N1-acetylspermine <=> acetyl-CoA + spermine  (cytosol)
   Genes: SAT1 or SAT2

14. HMR_6938, EC 2.3.1.57
   CoA + N1-acetylspermidine <=> acetyl-CoA + spermidine  (cytosol)
   Genes: SAT1 or SAT2

15. HMR_6956
   CoA + N1,N12-diacetylspermine <=> acetyl-CoA + N1-acetylspermine  (cytosol)

16. HMR_8603, EC 2.3.1.57
   acetyl-CoA + putrescine => CoA + N-acetylputrescine  (cytosol)
   Genes: SAT1 or SAT2

17. HMR_8604, EC 1.4.3.4
   H2O + N-acetylputrescine + O2 => H2O2 + N4-acetylaminobutanal + NH3  (cytosol)
   Genes: AOC1 or MAOB or AOC3 or AOC2 or MAOA

18. HMR_8605, EC 1.2.1.3
   H2O + N4-acetylaminobutanal + NAD+ => 4-acetamidobutanoate + H+ + NADH  (cytosol)
   Genes: ALDH3A2 or ALDH2 or ALDH1B1 or ALDH9A1 or ALDH7A1

19. HMR_6958, EC 1.5.3.13, 1.5.3.16
   H2O + N1-acetylspermine + O2 => acetamidopropanal + H2O2 + spermidine  (cytosol)
   Genes: SMOX or PAOX

20. HMR_6941, EC 1.4.3.6, 1.4.3.21, 1.4.3.22
   H2O + O2 + spermidine => H2O2 + NH3 + spermidine monoaldehyde 1  (cytosol)
   Genes: AOC1 or AOC3 or AOC2

21. HMR_6947, EC 1.4.3.6, 1.4.3.21, 1.4.3.22
   H2O + O2 + spermidine monoaldehyde 1 => H2O2 + NH3 + spermidine dialdehyde  (cytosol)
   Genes: AOC1 or AOC3 or AOC2

22. HMR_6944, EC 1.4.3.6, 1.4.3.21, 1.4.3.22
   H2O + O2 + spermidine => H2O2 + NH3 + spermidine monoaldehyde 2  (cytosol)
   Genes: AOC1 or AOC3 or AOC2

23. HMR_6950, EC 1.4.3.6, 1.4.3.21, 1.4.3.22
   H2O + O2 + spermidine monoaldehyde 2 => H2O2 + NH3 + spermidine dialdehyde  (cytosol)
   Genes: AOC1 or AOC3 or AOC2

24. HMR_6965, EC 2.5.1.46
   dehydrospermidine + H+ + NADH <=> NAD+ + spermidine  (cytosol)
   Genes: DHPS

25. HMR_6931, EC 1.4.3.6, 1.4.3.21, 1.4.3.22
   H2O + O2 + spermine => H2O2 + NH3 + spermine monoaldehyde  (cytosol)
   Genes: AOC1 or AOC3 or AOC2

26. HMR_6934, EC 1.4.3.6, 1.4.3.21, 1.4.3.22
   H2O + O2 + spermine monoaldehyde => H2O2 + NH3 + spermine dialdehyde  (cytosol)
   Genes: AOC1 or AOC3 or AOC2

27. HMR_8606, EC 1.4.3.22
   H2O + O2 + putrescine => 4-aminobutanal + H2O2 + NH3  (cytosol)
   Genes: AOC1 or AOC2

28. HMR_8425, EC 3.5.1.14
   H2O + N-acetylornithine <=> acetate + ornithine  (cytosol)
   Genes: ABHD14A-ACY1 or ACY1

29. HMR_3956, EC 4.2.1.1
   CO2 + H2O => H+ + HCO3-  (mitochondria)
   Genes: CA5B or CA5A

30. HMR_4073, EC 4.1.1.50
   H+ + SAM => CO2 + S-adenosylmethioninamine  (cytosol)
   Genes: AMD1

31. HMR_4190, EC 1.14.13.39
   arginine + H+ + NADPH + O2 <=> H2O + N-(omega)-hydroxyarginine + NADP+  (cytosol)
   Genes: NOS2 or NOS1 or NOS3

32. HMR_3993, EC 1.14.13.39
   H+ + 2 N-(omega)-hydroxyarginine + NADPH + 2 O2 => 2 citrulline + 2 H2O + NADP+ + 2 NO  (cytosol)
   Genes: NOS2 or NOS1 or NOS3

33. HMR_4191, EC 4.1.1.19
   arginine => agmatine + CO2  (mitochondria)
   Genes: AZIN2

34. HMR_4424, EC 3.5.3.11
   agmatine + H2O => putrescine + urea  (mitochondria)
   Genes: AGMAT

35. L-Ornithine Carboxy-Lyase (Putrescine-Forming), EC 4.1.1.17
   ornithine => CO2 + putrescine  (extracellular)
   Genes: ODC1

36. HMR_4423, EC 1.4.3.10, 1.4.3.6
   H2O + O2 + putrescine => 4-aminobutanal + H2O2 + NH3  (extracellular)
   Genes: AOC1 or AOC3 or AOC2

37. HMR_4583, EC 2.1.1.2
   creatine + SAH <=> guanidinoacetate + SAM  (cytosol)
   Genes: GAMT

38. HMR_4605, EC 1.2.1.3
   4-aminobutanal + H2O + NADP+ => 4-aminobutyrate + H+ + NADPH  (mitochondria)
   Genes: ALDH3A2 or ALDH2 or ALDH1B1 or ALDH9A1 or ALDH7A1

39. HMR_6932, EC 1.4.3.6, 1.4.3.21, 1.4.3.22
   H2O + O2 + spermine => H2O2 + NH3 + spermine monoaldehyde  (extracellular)
   Genes: AOC1 or AOC3 or AOC2

40. HMR_6935, EC 1.4.3.6, 1.4.3.21, 1.4.3.22
   H2O + O2 + spermine monoaldehyde => H2O2 + NH3 + spermine dialdehyde  (extracellular)
   Genes: AOC1 or AOC3 or AOC2

41. HMR_6942, EC 1.4.3.6, 1.4.3.21, 1.4.3.22
   H2O + O2 + spermidine => H2O2 + NH3 + spermidine monoaldehyde 1  (extracellular)
   Genes: AOC1 or AOC3 or AOC2

42. HMR_6948, EC 1.4.3.6, 1.4.3.21, 1.4.3.22
   H2O + O2 + spermidine monoaldehyde 1 => H2O2 + NH3 + spermidine dialdehyde  (extracellular)
   Genes: AOC1 or AOC3 or AOC2

43. HMR_6945, EC 1.4.3.6, 1.4.3.21, 1.4.3.22
   H2O + O2 + spermidine => H2O2 + NH3 + spermidine monoaldehyde 2  (extracellular)
   Genes: AOC1 or AOC3 or AOC2

44. HMR_6951, EC 1.4.3.6, 1.4.3.21, 1.4.3.22
   H2O + O2 + spermidine monoaldehyde 2 => H2O2 + NH3 + spermidine dialdehyde  (extracellular)
   Genes: AOC1 or AOC3 or AOC2

45. HMR_6957
   CoA + N1,N12-diacetylspermine <=> acetyl-CoA + N1-acetylspermine  (peroxisome)

46. HMR_6930, EC 2.3.1.57
   CoA + N1-acetylspermine <=> acetyl-CoA + spermine  (peroxisome)
   Genes: SAT1 or SAT2

47. HMR_6939, EC 2.3.1.57
   CoA + N1-acetylspermidine <=> acetyl-CoA + spermidine  (peroxisome)
   Genes: SAT1 or SAT2

48. HMR_6943, EC 1.4.3.6, 1.4.3.21, 1.4.3.22
   H2O + O2 + spermidine => H2O2 + NH3 + spermidine monoaldehyde 1  (peroxisome)
   Genes: AOC1 or AOC3 or AOC2

49. HMR_6949, EC 1.4.3.6, 1.4.3.21, 1.4.3.22
   H2O + O2 + spermidine monoaldehyde 1 => H2O2 + NH3 + spermidine dialdehyde  (peroxisome)
   Genes: AOC1 or AOC3 or AOC2

50. HMR_6946, EC 1.4.3.6, 1.4.3.21, 1.4.3.22
   H2O + O2 + spermidine => H2O2 + NH3 + spermidine monoaldehyde 2  (peroxisome)
   Genes: AOC1 or AOC3 or AOC2

51. HMR_6952, EC 1.4.3.6, 1.4.3.21, 1.4.3.22
   H2O + O2 + spermidine monoaldehyde 2 => H2O2 + NH3 + spermidine dialdehyde  (peroxisome)
   Genes: AOC1 or AOC3 or AOC2

52. HMR_6933, EC 1.4.3.6, 1.4.3.21, 1.4.3.22
   H2O + O2 + spermine => H2O2 + NH3 + spermine monoaldehyde  (peroxisome)
   Genes: AOC1 or AOC3 or AOC2

53. HMR_6936, EC 1.4.3.6, 1.4.3.21, 1.4.3.22
   H2O + O2 + spermine monoaldehyde => H2O2 + NH3 + spermine dialdehyde  (peroxisome)
   Genes: AOC1 or AOC3 or AOC2

54. HMR_6959, EC 1.5.3.13, 1.5.3.16
   H2O + N1-acetylspermine + O2 => acetamidopropanal + H2O2 + spermidine  (peroxisome)
   Genes: SMOX or PAOX

55. HMR_6963, EC 1.5.3.13, 1.5.3.16
   H2O + N1,N12-diacetylspermine + O2 => acetamidopropanal + H2O2 + N1-acetylspermidine  (cytosol)
   Genes: SMOX or PAOX

56. HMR_6961, EC 1.5.3.13, 1.5.3.16
   H2O + N1-acetylspermidine + O2 => acetamidopropanal + H2O2 + putrescine  (cytosol)
   Genes: SMOX or PAOX

57. HMR_6964, EC 1.5.3.13, 1.5.3.16
   H2O + N1,N12-diacetylspermine + O2 => acetamidopropanal + H2O2 + N1-acetylspermidine  (peroxisome)
   Genes: SMOX or PAOX

58. HMR_6966, EC 2.5.1.46
   1,3-diaminopropane + 1-pyrroline <=> dehydrospermidine  (cytosol)
   Genes: DHPS

59. HMR_8426, EC 3.5.3.1
   arginine + H2O => ornithine + urea  (mitochondria)
   Genes: ARG2 or ARG1

60. HMR_8427, EC 2.7.3.2
   ADP + creatine-phosphate + 2 H+ <=> ATP + creatine  (mitochondria)
   Genes: CKM or CKMT2 or CKB or CKMT1A or CKMT1B

61. HMR_8432, EC 1.5.8.3
   FAD + sarcosine + THF => 5,10-methylene-THF + FADH2 + glycine  (mitochondria)
   Genes: SARDH

62. HMR_8608, EC 1.4.3.3
   D-proline + O2 => 1-pyrroline-2-carboxylate + H2O2  (cytosol)
   Genes: DAO

63. L-Arginine, NADPH:Oxygen Oxidoreductase (Nitric-Oxide-Forming), EC 1.14.13.39
   arginine + 2 NADPH + 2 O2 => citrulline + 2 H2O + 2 NADP+ + NO  (cytosol)
   Genes: NOS2 or NOS1 or NOS3
   Evidence: PMID 11125020, 7515853

64. HMR_3819, EC 1.5.1.12
   1-pyrroline-5-carboxylate + H2O <=> L-glutamate 5-semialdehyde  (cytosol)
   Genes: ALDH4A1

65. HMR_3833, EC 1.5.1.2
   1-pyrroline-5-carboxylate + H+ + NADPH => NADP+ + proline  (cytosol)
   Genes: PYCR3 or PYCR2 or PYCR1 or LEFTY1

66. HMR_4776, EC 1.14.11.2
   AKG + O2 + proline => CO2 + succinate + trans-4-hydroxy-L-proline  (cytosol)
   Genes: P4HA2 or P4HA1 or P4HA3

67. HMR_4778, EC 1.5.1.2
   NAD+ + trans-4-hydroxy-L-proline => H+ + L-1-pyrroline-3-hydroxy-5-carboxylate + NADH  (cytosol)
   Genes: PYCR3 or PYCR2 or PYCR1 or LEFTY1

68. HMR_4780, EC 1.5.1.2
   NADP+ + trans-4-hydroxy-L-proline => H+ + L-1-pyrroline-3-hydroxy-5-carboxylate + NADPH  (cytosol)
   Genes: PYCR3 or PYCR2 or PYCR1 or LEFTY1

69. HMR_8610, EC 1.5.99.8
   FAD + proline => 1-pyrroline-5-carboxylate + FADH2  (cytosol)
   Genes: PRODH2

70. HMR_3835, EC 1.5.1.2
   1-pyrroline-5-carboxylate + H+ + NADH => NAD+ + proline  (cytosol)
   Genes: PYCR3 or PYCR2 or PYCR1 or LEFTY1

71. HMR_3837, EC 1.5.1.2
   1-pyrroline-5-carboxylate + H+ + NADH => NAD+ + proline  (mitochondria)
   Genes: PYCR3 or PYCR2 or PYCR1 or LEFTY1

72. HMR_3838, EC 1.5.99.8
   1-pyrroline-5-carboxylate + ubiquinol <=> proline + ubiquinone  (mitochondria)
   Genes: PRODH or PRODH2

73. L-Proline, 2-Oxoglutarate:Oxygen Oxidoreductase (4-Hydroxylating), EC 1.14.11.2
   AKG + O2 + proline => CO2 + succinate + trans-4-hydroxy-L-proline  (mitochondria)
   Genes: P4HA2 or P4HA1 or P4HA3

74. HMR_4779, EC 1.5.1.2
   NAD+ + trans-4-hydroxy-L-proline => H+ + L-1-pyrroline-3-hydroxy-5-carboxylate + NADH  (mitochondria)
   Genes: PYCR3 or PYCR2 or PYCR1 or LEFTY1

75. HMR_4784, EC 1.5.1.12
   2 H2O + L-1-pyrroline-3-hydroxy-5-carboxylate + NAD+ => H+ + L-erythro-4-hydroxyglutamate + NADH  (mitochondria)
   Genes: ALDH4A1

76. HMR_4786, EC 2.6.1.1, 2.6.1.23
   AKG + L-erythro-4-hydroxyglutamate => 4-hydroxy-2-oxoglutarate + glutamate  (mitochondria)
   Genes: GOT1 or GOT2

77. HMR_4787, EC 4.1.3.16
   4-hydroxy-2-oxoglutarate => glyoxalate + pyruvate  (mitochondria)
   Genes: HOGA1

78. HMR_8097, EC 1.5.1.12
   H+ + L-erythro-4-hydroxyglutamate + NADH <=> H2O + L-4-hydroxyglutamate semialdehyde + NAD+  (mitochondria)
   Genes: ALDH4A1

79. HMR_8096, EC 1.5.1.12
   H2O + L-1-pyrroline-3-hydroxy-5-carboxylate <=> L-4-hydroxyglutamate semialdehyde  (mitochondria)
   Genes: ALDH4A1

80. HMR_8098, EC 2.6.1.21
   L-erythro-4-hydroxyglutamate + OAA => 4-hydroxy-2-oxoglutarate + aspartate  (mitochondria)
   Genes: GOT2

81. HMR_4785, EC 1.5.1.12
   2 H2O + L-1-pyrroline-3-hydroxy-5-carboxylate + NADP+ => H+ + L-erythro-4-hydroxyglutamate + NADPH  (mitochondria)
   Genes: ALDH4A1

82. HMR_4781, EC 1.5.1.2
   NADP+ + trans-4-hydroxy-L-proline => H+ + L-1-pyrroline-3-hydroxy-5-carboxylate + NADPH  (mitochondria)
   Genes: PYCR3 or PYCR2 or PYCR1 or LEFTY1

83. HMR_8611, EC 1.5.99.8
   FAD + proline => 1-pyrroline-5-carboxylate + FADH2  (mitochondria)
   Genes: PRODH or PRODH2

84. HMR_8609, EC 1.5.1.2
   1-pyrroline-5-carboxylate + H+ + NADPH => NADP+ + proline  (mitochondria)
   Genes: PYCR3 or PYCR2 or PYCR1 or LEFTY1

85. HMR_4606, EC 6.3.2.11
   4-aminobutyrate + ATP + histidine => AMP + homocarnosine + PPi  (cytosol)
   Genes: CARNS1

86. HMR_4607, EC 3.4.13.18, 3.4.13.20
   H2O + homocarnosine => 4-aminobutyrate + histidine  (cytosol)
   Genes: CNDP2 or CNDP1

Genes: ALDH4A1, OAT, OTC, ARG2, ARG1, PYCR3, PYCR2, PYCR1, LEFTY1, PRODH, PRODH2, ALDH18A1, CA5B, CA5A, NOS2, NOS1, NOS3, AMD1, SRM, SMS, AZIN2, ODC1, AOC1, AOC3, AOC2, AGMAT, GAMT, ALDH3A2, ALDH2, ALDH1B1, ALDH9A1, ALDH7A1, CARNS1, CNDP2, CNDP1, P4HA2, P4HA1, P4HA3, GOT1, GOT2, HOGA1, MTAP, SAT1, SAT2, SMOX, PAOX, DHPS, NAGS, ABHD14A-ACY1, ACY1, CKM, CKMT2, CKB, CKMT1A, CKMT1B, SARDH, MAOB, MAOA, DAO

Subsystem: Arginine and proline metabolism